One subsystem of KBase model GCF_000227665.2, a genome-scale metabolic model of Thiomicrospira aerophila AL3: 7 reactions and 6 genes.
The model file names no subsystems; reactions are grouped by the subsystem or pathway that their identifiers have in BiGG, VMH, KEGG or MetaCyc, so a group may be only a fragment of its pathway.

reaction | equation | compartment | EC | gene rule | PMID
(S)-Malate:(acceptor) oxidoreductase | FAD + H+ + L-Malate <=> Oxaloacetate + FADH2 | cytosol | 1.1.5.4 | THIAE_RS01855 | -
phosphate:oxaloacetate carboxy-lyase (adding phosphate;phosphoenolpyruvate-forming) | Phosphate + Oxaloacetate + H+ <=> H2O + CO2 + Phosphoenolpyruvate | cytosol | 4.1.1.31 | THIAE_RS02455 | -
(R)-S-Lactoylglutathione hydrolase | H2O + (R)-S-Lactoylglutathione => GSH + H+ + D-Lactate | cytosol | 3.1.2.6 | THIAE_RS05460 | -
(R)-S-Lactoylglutathione methylglyoxal-lyase (isomerizing) | (R)-S-Lactoylglutathione <=> GSH + 2-Oxopropanal | cytosol | 4.4.1.5 | THIAE_RS07620 | -
(R)-Lactate:ferricytochrome-c 2-oxidoreductase | 2 Cytochrome c3+ + D-Lactate <=> Pyruvate + 2 H+ + 2 Cytochrome c2+ | cytosol | 1.1.2.4 | THIAE_RS09130 | -
ATP:pyruvate,water phosphotransferase | H2O + ATP + Pyruvate => Phosphate + AMP + Phosphoenolpyruvate + 3 H+ | cytosol | 2.7.9.2 | THIAE_RS02150 | -
(R)-Lactate:NAD+ oxidoreductase | NAD + D-Lactate <=> NADH + Pyruvate + H+ | cytosol | 1.1.1.28 | THIAE_RS09130 | -

Subsystem: Pyruvate metabolism